One subsystem of blankName (saracardoso/Metabolic_Models), a genome-scale metabolic model of Homo sapiens: 62 reactions and 18 genes.

1. MAR03925, EC 1.5.1.34
   dihydrobiopterin + H+ + NADH ⇌ NAD+ + tetrahydrobiopterin  (cytosol)
   Genes: QDPR
   Evidence: PMID 7317032

2. MAR04654, EC 1.5.1.3
   folate + NADH → dihydrofolate + NAD+  (cytosol)
   Genes: DHFR2 or DHFR
   Evidence: PMID 15153070, 1631094, 6882460 Closed in the default model.

3. MAR04332, EC 1.5.1.3
   dihydrofolate + H+ + NADH → NAD+ + THF  (cytosol)
   Genes: DHFR2 or DHFR
   Evidence: PMID 15153070, 1631094, 6882460 Closed in the default model.

4. MAR03972
   formaldehyde + THF → 5,10-methylene-THF + H2O  (cytosol) Closed in the default model.

5. MAR04446, EC 1.5.1.20
   5,10-methylene-THF + 2 H+ + NADPH → 5-methyl-THF + NADP+  (cytosol)
   Genes: MTHFR
   Evidence: PMID 7920641

6. MAR04448, EC 1.5.1.20
   5,10-methylene-THF + 2 H+ + NADH → 5-methyl-THF + NAD+  (cytosol)
   Genes: MTHFR
   Evidence: PMID 1119805, 2383427

7. MAR04338, EC 3.5.4.9, 6.3.4.3
   ATP + formate + THF → 10-formyl-THF + ADP + Pi  (cytosol)
   Genes: MTHFD1
   Evidence: PMID 12024029, 16171773, 3053686 Closed in the default model.

8. MAR04336, EC 1.5.1.6
   10-formyl-THF + H2O + NADP+ → CO2 + H+ + NADPH + THF  (cytosol)
   Genes: ALDH1L2 or ALDH1L1
   Evidence: PMID 10204077, 12065246, 2733692, 3196754 Closed in the default model.

9. MAR08108, EC 6.3.2.17
   4 ATP + 4 glutamate + THF → 4 ADP + 4 H+ + pentaglutamyl-folate(THF) + 4 Pi  (cytosol)
   Genes: FPGS

10. MAR08109, EC 6.3.2.17
   ATP + glutamate + pentaglutamyl-folate(THF) → ADP + H+ + hexaglutamyl-folate(THF) + Pi  (cytosol)
   Genes: FPGS

11. MAR08110, EC 6.3.2.17
   ATP + glutamate + hexaglutamyl-folate(THF) → ADP + H+ + heptaglutamyl-folate(THF) + Pi  (cytosol)
   Genes: FPGS

12. MAR04503, EC 3.5.4.9
   10-formyl-THF + H+ ⇌ 5,10-methenyl-THF + H2O  (cytosol)
   Genes: MTHFD1
   Evidence: PMID 12937168, 16171773, 3053686

13. MAR03929, EC 4.3.1.4
   5,10-methenyl-THF + NH3 → 5-formiminotetrahydrofolate + H+  (cytosol)
   Genes: FTCD
   Evidence: PMID 10673422, 10773664, 14697341, 15272307, 7050870 Closed in the default model.

14. MAR04442, EC 1.5.1.5
   5,10-methenyl-THF + NADPH → 5,10-methylene-THF + NADP+  (cytosol)
   Genes: MTHFD1
   Evidence: PMID 12937168, 14597174, 15033905, 16171773, 23838, 3053686, 8218174 Closed in the default model.

15. MAR08144, EC 1.5.1.5
   5,10-methenyl-THF + NADH → 5,10-methylene-THF + NAD+  (cytosol)
   Genes: MTHFD1 Closed in the default model.

16. MAR07908, EC 6.3.2.17
   10-formyl-THF + 4 ATP + 4 glutamate → 10-formyl-THF-glu(5) + 4 ADP + 4 H+ + 4 Pi  (cytosol)
   Genes: FPGS

17. MAR07910, EC 6.3.2.17
   10-formyl-THF-glu(5) + ATP + glutamate → 10-formyl-THF-glu(6) + ADP + H+ + Pi  (cytosol)
   Genes: FPGS

18. MAR07912, EC 6.3.2.17
   10-formyl-THF-glu(6) + ATP + glutamate → 10-formyl-THF-glu(7) + ADP + H+ + Pi  (cytosol)
   Genes: FPGS

19. MAR04333, EC 1.5.1.3
   dihydrofolate + H+ + NADPH → NADP+ + THF  (cytosol)
   Genes: DHFR2 or DHFR
   Evidence: PMID 15153070, 16171773, 1631094, 6882460, 962851 Closed in the default model.

20. MAR04655, EC 1.5.1.3
   folate + NADPH ⇌ dihydrofolate + NADP+  (cytosol)
   Genes: DHFR2 or DHFR
   Evidence: PMID 15153070, 16171773, 1631094, 4396284, 6882460, 962851

21. MAR08105, EC 6.3.2.17
   4 ATP + dihydrofolate + 4 glutamate → 4 ADP + 4 H+ + pentaglutamyl-folate(DHF) + 4 Pi  (cytosol)
   Genes: FPGS

22. MAR08106, EC 6.3.2.17
   ATP + glutamate + pentaglutamyl-folate(DHF) → ADP + H+ + hexaglutamyl-folate(DHF) + Pi  (cytosol)
   Genes: FPGS

23. MAR08107, EC 6.3.2.17
   ATP + glutamate + hexaglutamyl-folate(DHF) → ADP + H+ + heptaglutamyl-folate(DHF) + Pi  (cytosol)
   Genes: FPGS

24. MAR04656, EC 1.5.1.3
   folate + NADPH → dihydrofolate + NADP+  (mitochondria)
   Genes: DHFR2 or DHFR
   Evidence: PMID 15153070, 16171773, 1631094, 4396284, 6882460, 962851 Closed in the default model.

25. MAR04335, EC 1.5.1.3
   dihydrofolate + H+ + NADPH ⇌ NADP+ + THF  (mitochondria)
   Genes: DHFR2 or DHFR
   Evidence: PMID 15153070, 16171773, 1631094, 6882460, 962851

26. MAR03923, EC 1.8.1.4, 2.1.2.10
   glycine + NAD+ + THF → 5,10-methylene-THF + CO2 + H+ + NADH + NH3  (mitochondria)
   Genes: DLD and GCSH and AMT and GLDC
   Evidence: PMID 7916605 Closed in the default model.

27. MAR04444, EC 1.5.1.5
   5,10-methenyl-THF + NADPH ⇌ 5,10-methylene-THF + NADP+  (mitochondria)
   Genes: MTHFD2 or MTHFD1 or MTHFD1L
   Evidence: PMID 12937168, 14597174, 15033905, 16171773, 23838, 3053686, 8218174

28. MAR04340, EC 3.5.4.9, 6.3.4.3
   ATP + formate + THF → 10-formyl-THF + ADP + Pi  (mitochondria)
   Genes: MTHFD2 or MTHFD1L or MTHFD2L
   Evidence: PMID 12024029, 16171773, 3053686 Closed in the default model.

29. MAR04505, EC 3.5.4.9
   10-formyl-THF + H+ ⇌ 5,10-methenyl-THF + H2O  (mitochondria)
   Genes: MTHFD2 or MTHFD1L or MTHFD2L
   Evidence: PMID 12937168, 16171773, 3053686

30. MAR04440, EC 1.5.1.15
   5,10-methenyl-THF + NADH → 5,10-methylene-THF + NAD+  (mitochondria)
   Genes: MTHFD2 or MTHFD2L
   Evidence: PMID 12024029, 1392622, 16171773, 3258307, 8218174 Closed in the default model.

31. MAR04665, EC 2.1.2.10
   5,10-methenyl-THF + H2O → 5-formyl-THF + H+  (mitochondria)
   Genes: DLD and GCSH and AMT and GLDC
   Evidence: PMID 7916605

32. MAR04666, EC 6.3.3.2
   5-formyl-THF + ATP → 5,10-methenyl-THF + ADP + Pi  (mitochondria)
   Genes: MTHFS
   Evidence: PMID 12207015, 12764149, 8522195

33. MAR07909, EC 6.3.2.17
   10-formyl-THF + 4 ATP + 4 glutamate → 10-formyl-THF-glu(5) + 4 ADP + 4 H+ + 4 Pi  (mitochondria)
   Genes: FPGS

34. MAR07911, EC 6.3.2.17
   10-formyl-THF-glu(5) + ATP + glutamate → 10-formyl-THF-glu(6) + ADP + H+ + Pi  (mitochondria)
   Genes: FPGS

35. MAR07913, EC 6.3.2.17
   10-formyl-THF-glu(6) + ATP + glutamate → 10-formyl-THF-glu(7) + ADP + H+ + Pi  (mitochondria)
   Genes: FPGS

36. MAR08115, EC 6.3.2.17
   4 ATP + 4 glutamate + THF → 4 ADP + 4 H+ + pentaglutamyl-folate(THF) + 4 Pi  (mitochondria)
   Genes: FPGS

37. MAR08116, EC 6.3.2.17
   ATP + glutamate + pentaglutamyl-folate(THF) → ADP + H+ + hexaglutamyl-folate(THF) + Pi  (mitochondria)
   Genes: FPGS

38. MAR08117, EC 6.3.2.17
   ATP + glutamate + hexaglutamyl-folate(THF) → ADP + H+ + heptaglutamyl-folate(THF) + Pi  (mitochondria)
   Genes: FPGS

39. MAR08112, EC 6.3.2.17
   4 ATP + dihydrofolate + 4 glutamate → 4 ADP + 4 H+ + pentaglutamyl-folate(DHF) + 4 Pi  (mitochondria)
   Genes: FPGS

40. MAR08113, EC 6.3.2.17
   ATP + glutamate + pentaglutamyl-folate(DHF) → ADP + H+ + hexaglutamyl-folate(DHF) + Pi  (mitochondria)
   Genes: FPGS

41. MAR08114, EC 6.3.2.17
   ATP + glutamate + hexaglutamyl-folate(DHF) → ADP + H+ + heptaglutamyl-folate(DHF) + Pi  (mitochondria)
   Genes: FPGS

42. MAR09726, EC 2.1.2.5
   5-formyl-THF + glutamate → H+ + THF + N-formyl-L-glutamate  (cytosol)
   Genes: FTCD Closed in the default model.

43. MAR07922, EC 3.4.19.9
   10-formyl-THF-glu(7) + H2O → 10-formyl-THF-glu(6) + glutamate  (extracellular)
   Genes: GGH

44. MAR07921, EC 3.4.19.9
   10-formyl-THF-glu(6) + H2O → 10-formyl-THF-glu(5) + glutamate  (extracellular)
   Genes: GGH

45. MAR07920, EC 3.4.19.9
   10-formyl-THF-glu(5) + 4 H2O → 10-formyl-THF + 4 glutamate  (extracellular)
   Genes: GGH

46. MAR07925, EC 3.4.19.9
   10-formyl-THF-glu(7) + H2O → 10-formyl-THF-glu(6) + glutamate  (lysosome)
   Genes: GGH

47. MAR07919, EC 3.4.19.9
   10-formyl-THF-glu(6) + H2O → 10-formyl-THF-glu(5) + glutamate  (lysosome)
   Genes: GGH

48. MAR07916, EC 3.4.19.9
   10-formyl-THF-glu(5) + 4 H2O → 10-formyl-THF + 4 glutamate  (lysosome)
   Genes: GGH

49. MAR08139, EC 3.4.19.9
   H2O + heptaglutamyl-folate(DHF) → glutamate + hexaglutamyl-folate(DHF)  (extracellular)
   Genes: GGH

50. MAR08135, EC 3.4.19.9
   H2O + hexaglutamyl-folate(DHF) → glutamate + pentaglutamyl-folate(DHF)  (extracellular)
   Genes: GGH

51. MAR08129, EC 3.4.19.9
   4 H2O + pentaglutamyl-folate(DHF) → dihydrofolate + 4 glutamate  (extracellular)
   Genes: GGH

52. MAR08140, EC 3.4.19.9
   H2O + heptaglutamyl-folate(DHF) → glutamate + hexaglutamyl-folate(DHF)  (lysosome)
   Genes: GGH

53. MAR08136, EC 3.4.19.9
   H2O + hexaglutamyl-folate(DHF) → glutamate + pentaglutamyl-folate(DHF)  (lysosome)
   Genes: GGH

54. MAR08130, EC 3.4.19.9
   4 H2O + pentaglutamyl-folate(DHF) → dihydrofolate + 4 glutamate  (lysosome)
   Genes: GGH

55. MAR08141, EC 3.4.19.9
   H2O + heptaglutamyl-folate(THF) → glutamate + hexaglutamyl-folate(THF)  (extracellular)
   Genes: GGH

56. MAR08137, EC 3.4.19.9
   H2O + hexaglutamyl-folate(THF) → glutamate + pentaglutamyl-folate(THF)  (extracellular)
   Genes: GGH

57. MAR08132, EC 3.4.19.9
   4 H2O + pentaglutamyl-folate(THF) → 4 glutamate + THF  (extracellular)
   Genes: GGH

58. MAR08142, EC 3.4.19.9
   H2O + heptaglutamyl-folate(THF) → glutamate + hexaglutamyl-folate(THF)  (lysosome)
   Genes: GGH

59. MAR08138, EC 3.4.19.9
   H2O + hexaglutamyl-folate(THF) → glutamate + pentaglutamyl-folate(THF)  (lysosome)
   Genes: GGH

60. MAR08133, EC 3.4.19.9
   4 H2O + pentaglutamyl-folate(THF) → 4 glutamate + THF  (lysosome)
   Genes: GGH

61. MAR08143, EC 6.3.3.2
   5-formyl-THF + ATP → 5,10-methenyl-THF + ADP + Pi  (cytosol)
   Genes: MTHFS

62. MAR08758, EC 1.5.1.6
   formate + NAD+ → CO2 + NADH  (cytosol)
   Genes: ALDH1L2 or ALDH1L1 Closed in the default model.

Subsystem: Folate metabolism